A KEGG organism pathway
Organism: Microbacterium sp. RG1 (Prokaryotes > Bacteria > Actinomycetota > Microbacterium)
Genes are placed on KEGG's reference pathway by orthology. The organism may not use every step.
Only part of this genome's gene assignments is listed here.

[Reactions]
- 3-Hydroxyanthranilate => Cinnavalininate. 2 3-Hydroxyanthranilate + 4 Oxygen <=> Cinnavalininate + 2 Superoxide + 2 Hydrogen peroxide + 2 H+ (R02670, EC 1.11.1.21). Catalysed by catalase-peroxidase: katG (EHF32_00960).
- (Indol-3-yl)acetamide => Indole-3-acetate. (Indol-3-yl)acetamide + H2O <=> Indole-3-acetate + Ammonia (R03096, EC 3.5.1.4). Catalysed by amidase: EHF32_11950.
- 2-Oxoadipate => Glutaryl-CoA. 2-Oxoadipate + CoA + NAD+ <=> Glutaryl-CoA + CO2 + NADH + H+ (R01933, EC 1.2.1.-). Catalysed by dihydrolipoyl dehydrogenase: lpdA (EHF32_02775), lpdA (EHF32_03830).
- Glutaryl-CoA => Crotonoyl-CoA. Glutaryl-CoA + Electron-transferring flavoprotein <=> Crotonoyl-CoA + Reduced electron-transferring flavoprotein + CO2 (R02488, EC 1.3.8.6). Catalysed by glutaryl-CoA dehydrogenase: EHF32_13980.
- Acetoacetyl-CoA => Acetyl-CoA. 2 Acetyl-CoA <=> CoA + Acetoacetyl-CoA (R00238, EC 2.3.1.9). Catalysed by acetyl-CoA C-acetyltransferase: EHF32_05790.

This pathway is Tryptophan metabolism - Microbacterium sp. RG1.
KEGG pathway mice00380
Class: Metabolism > Amino acid metabolism
